One subsystem of 193567.3 (emmamglass/PATHGENN), a genome-scale metabolic model of Streptococcus pyogenes SSI-1: 5 reactions and 3 genes.
The model file names no subsystems; reactions are grouped by the subsystem or pathway that their identifiers have in BiGG, VMH, KEGG or MetaCyc, so a group may be only a fragment of its pathway.
Gene identifiers with a prefix, such as spg:SpyM3_0036, appear to be sequence matches in KEGG and can belong to other species.

reaction | equation | compartment | EC | gene rule | PMID
3,4-Dihydroxyphenylglycolaldehyde Reductase | 3,4-Dihydroxymandelaldehyde + NADH + H+ <-> 3,4-Dihydroxyphenylethyleneglycol + NAD | cytosol | 1.1.1.1 | spg:SpyM3_0036 or spg:SpyM3_0037 or std:SPPN_10495 | -
4-Hydroxyphenylpyruvate:oxygen oxidoreductase (decarboxylating) | 2 p-hydroxyphenylpyruvate + O2 -> 2 4-Hydroxyphenylacetate + 2 CO2 | cytosol | 1.2.3.13 | - | -
Homogentisate 1,2-dioxygenase | O2 + Homogentisate -> 4-Maleylacetoacetate + H+ | cytosol | 1.13.11.5 | - | -
4-Maleylacetoacetate cis-trans-isomerase | 4-Maleylacetoacetate <-> Fumarylacetoacetate | cytosol | 5.2.1.2 | - | -
4-Fumarylacetoacetate Fumarylhydrolase | Fumarylacetoacetate + H2O -> H+ + Fumarate + Acetoacetate | cytosol | 3.7.1.2 | - | -

Subsystem: Tyrosine metabolism